glycolysisIV(plantcytosol) in an organism or community that the file does not name
Subsystem of PlantCoreMetabolism v1.3.0 (cropsinsilico/tissue-specific-FBA-models), a genome-scale metabolic model of an organism or community that the file does not name. It holds 18 reactions and 128 genes.

reaction | equation | compartment | EC | gene rule | PMID
3PGAREARR_RXN_p1: 3PGAREARR-RXN:Phosphoglycerate mutase | 3-Phosphoglycerate <-> 2-PG | compartment p1 | 5.4.2.1 | Glyma.18G279400 or Glyma.18G219100 or Glyma.09G270500 | -
2PGADEHYDRAT_RXN_p1: 2PGADEHYDRAT-RXN:Phosphopyruvate hydratase | 2-PG -> PHOSPHO-ENOL-PYRUVATE + H2O | compartment p1 | 4.2.1.11 | Glyma.09G153900 or Glyma.04G157000 or Glyma.15G207600 or Glyma.19G068500 or Glyma.06G208200 or Glyma.14G009600 or Glyma.15G235300 or Glyma.19G190900 or Glyma.03G190500 or Glyma.16G204600 or Glyma.04G173400 or Glyma.02G304200 or Glyma.04G144300 | - Closed in the default model.
PEPDEPHOS_RXN_p1: PEPDEPHOS-RXN:Pyruvate kinase | 0.9 H+ + 0.8 ADP + PHOSPHO-ENOL-PYRUVATE + 0.2 aADP -> 0.1 aATP + 0.9 ATP + Pyruvate | compartment p1 | 2.7.1.40 | Glyma.10G201100 or Glyma.20G164500 or Glyma.19G190100 or Glyma.20G136200 or Glyma.16G152300 or Glyma.20G211200 or Glyma.08G226500 or Glyma.11G041900 or Glyma.05G095000 or Glyma.19G000700 or Glyma.10G141600 or Glyma.20G189300 or Glyma.20G024800 or Glyma.12G072800 or Glyma.16G173100 or Glyma.13G149800 or Glyma.02G165000 or Glyma.02G071100 or Glyma.10G178900 or Glyma.02G071000 or Glyma.10G227800 or Glyma.01G200200 or Glyma.03G189700 or Glyma.05G098000 or Glyma.09G126300 or Glyma.10G255100 or Glyma.02G165300 or Glyma.05G000700 or Glyma.13G061000 or Glyma.10G065000 or Glyma.07G224800 | -
PHOSGLYPHOS_RXN_p1: PHOSGLYPHOS-RXN:Phosphoglycerate kinase | 3-Phosphoglycerate + 0.9 ATP + 0.1 aATP + 0.1 H+ <-> 0.2 aADP + 0.8 ADP + 1,3-Bisphospho-D-glycerate | compartment p1 | 2.7.2.3 | Glyma.08G165500 or Glyma.15G262100 or Glyma.13G045400 or Glyma.08G165400 or Glyma.15G261900 or Glyma.19G049700 | -
GAPOXNPHOSPHN_RXN_p1: GAPOXNPHOSPHN-RXN:Glyceraldehyde 3-phosphate dehydrogenase (phosphorylating) | Pi + NAD + Glyceraldehyde3-phosphate <-> 1,3-Bisphospho-D-glycerate + H+ + NADH | compartment p1 | 1.2.1.12 | Glyma.04G015900 or Glyma.05G073100 or Glyma.04G193400 or Glyma.03G092700 or Glyma.16G044900 or Glyma.06G015900 or Glyma.18G009700 or Glyma.06G172700 or Glyma.11G247600 or Glyma.16G150200 or Glyma.06G172600 or Glyma.19G078300 or Glyma.16G081400 or Glyma.19G106800 or Glyma.09G099700 or Glyma.04G193500 | -
6PFRUCTPHOS_RXN_p1: 6PFRUCTPHOS-RXN:NIL | FRUCTOSE-6P + 0.1 aATP + 0.9 ATP -> 0.9 H+ + 0.8 ADP + FRUCTOSE-16-DIPHOSPHATE + 0.2 aADP | compartment p1 | 2.7.1.11 | Glyma.11G108900 or Glyma.07G269500 or Glyma.08G031700 or Glyma.07G126400 or Glyma.04G030600 or Glyma.09G161200 or Glyma.08G280700 or Glyma.08G199800 or Glyma.10G194300 or Glyma.05G224900 or Glyma.15G020900 or Glyma.04G086900 or Glyma.06G243200 or Glyma.01G024800 or Glyma.14G073100 or Glyma.20G195700 or Glyma.13G353400 or Glyma.02G040300 or Glyma.06G088600 or Glyma.01G005400 or Glyma.18G145500 or Glyma.12G016500 or Glyma.07G014300 | -
F16ALDOLASE_RXN_p1: F16ALDOLASE-RXN:Fructose-bisphosphate aldolase | FRUCTOSE-16-DIPHOSPHATE <-> Glyceraldehyde3-phosphate + DIHYDROXY-ACETONE-PHOSPHATE | compartment p1 | 4.1.2.13 | Glyma.11G111100 or Glyma.14G010900 or Glyma.04G008300 or Glyma.13G151800 or Glyma.12G153000 or Glyma.10G268500 or Glyma.03G191500 or Glyma.10G066700 or Glyma.11G111400 or Glyma.02G303000 or Glyma.14G189400 or Glyma.12G037400 or Glyma.02G222400 or Glyma.07G103000 or Glyma.20G122500 | -
TRIOSEPISOMERIZATION_RXN_p1: TRIOSEPISOMERIZATION-RXN:Triosephosphate isomerase | Glyceraldehyde3-phosphate <-> DIHYDROXY-ACETONE-PHOSPHATE | compartment p1 | 5.3.1.1 | Glyma.15G038100 or Glyma.13G336200 or Glyma.13G146200 or Glyma.03G185800 or Glyma.10G059500 or Glyma.19G186000 | -
2.7.1.90_RXN_c1: 2.7.1.90-RXN:Diphosphate--fructose-6-phosphate 1-phosphotransferase | 0.65 PPi + FRUCTOSE-6P + 0.35 aPPI <-> 0.7 Pi + FRUCTOSE-16-DIPHOSPHATE + 0.3 aPi + 1.05 H+ | c1 | 2.7.1.90 | Glyma.18G135100 or Glyma.09G007900 or Glyma.07G160500 or Glyma.17G010100 or Glyma.02G170100 or Glyma.02G169400 or Glyma.14G096300 or Glyma.15G112300 or Glyma.10G128200 or Glyma.07G263800 or Glyma.20G007400 or Glyma.12G132900 | -
F16ALDOLASE_RXN_c1: F16ALDOLASE-RXN:Fructose-bisphosphate aldolase | FRUCTOSE-16-DIPHOSPHATE <-> Glyceraldehyde3-phosphate + DIHYDROXY-ACETONE-PHOSPHATE | c1 | 4.1.2.13 | Glyma.11G111100 or Glyma.14G010900 or Glyma.04G008300 or Glyma.13G151800 or Glyma.12G153000 or Glyma.10G268500 or Glyma.03G191500 or Glyma.10G066700 or Glyma.11G111400 or Glyma.02G303000 or Glyma.14G189400 or Glyma.12G037400 or Glyma.02G222400 or Glyma.07G103000 or Glyma.20G122500 | -
TRIOSEPISOMERIZATION_RXN_c1: TRIOSEPISOMERIZATION-RXN:Triosephosphate isomerase | Glyceraldehyde3-phosphate <-> DIHYDROXY-ACETONE-PHOSPHATE | c1 | 5.3.1.1 | Glyma.15G038100 or Glyma.13G336200 or Glyma.13G146200 or Glyma.03G185800 or Glyma.10G059500 or Glyma.19G186000 | -
GAPOXNPHOSPHN_RXN_c1: GAPOXNPHOSPHN-RXN:Glyceraldehyde 3-phosphate dehydrogenase (phosphorylating) | Glyceraldehyde3-phosphate + 0.3 aPi + 0.7 Pi + NAD <-> 1,3-Bisphospho-D-glycerate + 1.3 H+ + NADH | c1 | 1.2.1.12 | Glyma.04G015900 or Glyma.05G073100 or Glyma.04G193400 or Glyma.03G092700 or Glyma.16G044900 or Glyma.06G015900 or Glyma.18G009700 or Glyma.06G172700 or Glyma.11G247600 or Glyma.16G150200 or Glyma.06G172600 or Glyma.19G078300 or Glyma.16G081400 or Glyma.19G106800 or Glyma.09G099700 or Glyma.04G193500 | -
PHOSGLYPHOS_RXN_c1: PHOSGLYPHOS-RXN:Phosphoglycerate kinase | 0.65 ATP + 0.15 H+ + 3-Phosphoglycerate + 0.35 aATP <-> 0.5 ADP + 1,3-Bisphospho-D-glycerate + 0.5 aADP | c1 | 2.7.2.3 | Glyma.08G165500 or Glyma.15G262100 or Glyma.13G045400 or Glyma.08G165400 or Glyma.15G261900 or Glyma.19G049700 | -
PEPDEPHOS_RXN_c1: PEPDEPHOS-RXN:Pyruvate kinase | 0.5 aADP + 0.5 ADP + 0.85 H+ + PHOSPHO-ENOL-PYRUVATE -> Pyruvate + 0.65 ATP + 0.35 aATP | c1 | 2.7.1.40 | Glyma.10G201100 or Glyma.20G164500 or Glyma.19G190100 or Glyma.20G136200 or Glyma.16G152300 or Glyma.20G211200 or Glyma.08G226500 or Glyma.11G041900 or Glyma.05G095000 or Glyma.19G000700 or Glyma.10G141600 or Glyma.20G189300 or Glyma.20G024800 or Glyma.12G072800 or Glyma.16G173100 or Glyma.13G149800 or Glyma.02G165000 or Glyma.02G071100 or Glyma.10G178900 or Glyma.02G071000 or Glyma.10G227800 or Glyma.01G200200 or Glyma.03G189700 or Glyma.05G098000 or Glyma.09G126300 or Glyma.10G255100 or Glyma.02G165300 or Glyma.05G000700 or Glyma.13G061000 or Glyma.10G065000 or Glyma.07G224800 | -
6PFRUCTPHOS_RXN_c1: 6PFRUCTPHOS-RXN:NIL | 0.35 aATP + 0.65 ATP + FRUCTOSE-6P -> 0.5 ADP + FRUCTOSE-16-DIPHOSPHATE + 0.85 H+ + 0.5 aADP | c1 | 2.7.1.11 | Glyma.11G108900 or Glyma.07G269500 or Glyma.08G031700 or Glyma.07G126400 or Glyma.04G030600 or Glyma.09G161200 or Glyma.08G280700 or Glyma.08G199800 or Glyma.10G194300 or Glyma.05G224900 or Glyma.15G020900 or Glyma.04G086900 or Glyma.06G243200 or Glyma.01G024800 or Glyma.14G073100 or Glyma.20G195700 or Glyma.13G353400 or Glyma.02G040300 or Glyma.06G088600 or Glyma.01G005400 or Glyma.18G145500 or Glyma.12G016500 or Glyma.07G014300 | -
1.2.1.9_RXN_c1: 1.2.1.9-RXN:Glyceraldehyde-3-phosphate dehydrogenase (NADP+) | NADP + Glyceraldehyde3-phosphate + H2O -> 3-Phosphoglycerate + NADPH + 2 H+ | c1 | 1.2.1.9 | Glyma.02G202500 or Glyma.17G218200 or Glyma.17G075300 | -
3PGAREARR_RXN_c1: 3PGAREARR-RXN:Phosphoglycerate mutase | 3-Phosphoglycerate <-> 2-PG | c1 | 5.4.2.1 | Glyma.18G279400 or Glyma.18G219100 or Glyma.09G270500 | -
2PGADEHYDRAT_RXN_c1: 2PGADEHYDRAT-RXN:Phosphopyruvate hydratase | 2-PG <-> H2O + PHOSPHO-ENOL-PYRUVATE | c1 | 4.2.1.11 | Glyma.09G153900 or Glyma.04G157000 or Glyma.15G207600 or Glyma.19G068500 or Glyma.06G208200 or Glyma.14G009600 or Glyma.15G235300 or Glyma.19G190900 or Glyma.03G190500 or Glyma.16G204600 or Glyma.04G173400 or Glyma.02G304200 or Glyma.04G144300 | -

Genes: Glyma.11G111100, Glyma.14G010900, Glyma.04G008300, Glyma.13G151800, Glyma.12G153000, Glyma.10G268500, Glyma.03G191500, Glyma.10G066700, Glyma.11G111400, Glyma.02G303000, Glyma.14G189400, Glyma.12G037400, Glyma.02G222400, Glyma.07G103000, Glyma.20G122500, Glyma.18G279400, Glyma.18G219100, Glyma.09G270500, Glyma.15G038100, Glyma.13G336200, Glyma.13G146200, Glyma.03G185800, Glyma.10G059500, Glyma.19G186000, Glyma.10G201100, Glyma.20G164500, Glyma.19G190100, Glyma.20G136200, Glyma.16G152300, Glyma.20G211200, Glyma.08G226500, Glyma.11G041900, Glyma.05G095000, Glyma.19G000700, Glyma.10G141600, Glyma.20G189300, Glyma.20G024800, Glyma.12G072800, Glyma.16G173100, Glyma.13G149800, Glyma.02G165000, Glyma.02G071100, Glyma.10G178900, Glyma.02G071000, Glyma.10G227800, Glyma.01G200200, Glyma.03G189700, Glyma.05G098000, Glyma.09G126300, Glyma.10G255100, Glyma.02G165300, Glyma.05G000700, Glyma.13G061000, Glyma.10G065000, Glyma.07G224800, Glyma.04G015900, Glyma.05G073100, Glyma.04G193400, Glyma.03G092700, Glyma.16G044900, Glyma.06G015900, Glyma.18G009700, Glyma.06G172700, Glyma.11G247600, Glyma.16G150200, Glyma.06G172600, Glyma.19G078300, Glyma.16G081400, Glyma.19G106800, Glyma.09G099700, Glyma.04G193500, Glyma.02G202500, Glyma.17G218200, Glyma.17G075300, Glyma.09G153900, Glyma.04G157000, Glyma.15G207600, Glyma.19G068500, Glyma.06G208200, Glyma.14G009600, Glyma.15G235300, Glyma.19G190900, Glyma.03G190500, Glyma.16G204600, Glyma.04G173400, Glyma.02G304200, Glyma.04G144300, Glyma.18G135100, Glyma.09G007900, Glyma.07G160500, Glyma.17G010100, Glyma.02G170100, Glyma.02G169400, Glyma.14G096300, Glyma.15G112300, Glyma.10G128200, Glyma.07G263800, Glyma.20G007400, Glyma.12G132900, Glyma.11G108900, Glyma.07G269500, Glyma.08G031700, Glyma.07G126400, Glyma.04G030600, Glyma.09G161200, Glyma.08G280700, Glyma.08G199800, Glyma.10G194300, Glyma.05G224900, Glyma.15G020900, Glyma.04G086900, Glyma.06G243200, Glyma.01G024800, Glyma.14G073100, Glyma.20G195700, Glyma.13G353400, Glyma.02G040300, Glyma.06G088600, Glyma.01G005400, Glyma.18G145500, Glyma.12G016500, Glyma.07G014300, Glyma.08G165500, Glyma.15G262100, Glyma.13G045400, Glyma.08G165400, Glyma.15G261900, Glyma.19G049700